AGORA2 Bacteroides vulgatus mpk: Plant polysaccharide degradation
Organism: Bacteroides vulgatus mpk
8 reactions and 2 genes.

- Arabinotriose + 2 Water -> 3 L-arabinose in the periplasm. arabinotriose arabinosidase, periplasmatic, no gene assigned.
- Arabinoxylan + 53 Water -> 18 L-arabinose + 3 D-Galactose + 3 D-glucose + 30 aldehydo-D-xylose in the periplasm. Arabinoxylan degradation, gut microbiota specific, periplasmatic, no gene assigned.
- Water + Melibiose -> D-Galactose + D-glucose in the cytosol. a-galactosidase (melibiose) (EC 3.2.1.22), encoded by Bacteroides_vulgatus_mpk__.RAST.CDS.597 or Bacteroides_vulgatus_mpk__.RAST.CDS.608. MetaNetX MNXR93706.
- Water + Stachyose <-> D-Galactose + Raffinose in the cytosol. a-galactosidase (stachyose) (EC 3.2.1.22), encoded by Bacteroides_vulgatus_mpk__.RAST.CDS.608 or Bacteroides_vulgatus_mpk__.RAST.CDS.597. MetaNetX MNXR35877.
- Water + Raffinose -> D-Galactose + Sucrose in the cytosol. Raffinose galactohydrolase (EC 3.2.1.22), encoded by Bacteroides_vulgatus_mpk__.RAST.CDS.597 or Bacteroides_vulgatus_mpk__.RAST.CDS.608. MetaNetX MNXR32322.
- Water + Sucrose -> D-Fructose + D-glucose in the cytosol. sucrose hydrolyzing enzyme (EC 3.2.1.26), no gene assigned. MetaNetX MNXR93687.
- 25 Water + Chicory inulin -> 25 D-Fructose + Kestopentaose (4 fru, 1 glc inulin-type fructo-oligosaccharide) in the periplasm. Inulin degradation, extracellular, periplasmatic, no gene assigned.
- 4 Water + Xylooligosaccharide, xylotetraose -> 4 aldehydo-D-xylose in the cytosol. Xylotetraose degradation, no gene assigned.